Organism: Bos taurus
Category: Metabolite Pathway / Metabolic
Propagated by homology from SMP0022320

Reactions among these elements
1. Dihydroxyacetone phosphate + NADH => Glycerol 3-phosphate + NAD; catalysed by Glycerol-3-phosphate dehydrogenase [NAD(+)], cytoplasmic (GPD1)
2. Oleoyl-CoA + Glycerol 3-phosphate => Coenzyme A + LysoPA(18:1(9Z)/0:0); catalysed by Glycerol-3-phosphate acyltransferase (GNPAT), glycerol-3-phosphate acyltransferase
3. LysoPA(18:1(9Z)/0:0) + Meadoyl-CoA => Coenzyme A + PA(18:1(9Z)/20:3(5Z,8Z,11Z)); catalysed by 1-Acyl-sn-glycerol-3-phosphate acyltransferase (AGPAT1)
4. PA(18:1(9Z)/20:3(5Z,8Z,11Z)) + Water => DG(18:1(9Z)/20:3(5Z,8Z,11Z)/0:0) + Phosphate; catalysed by Phosphatidate phosphatase
5. DG(18:1(9Z)/20:3(5Z,8Z,11Z)/0:0) + Linoleoyl-CoA => TG(18:1(9Z)/20:3(5Z,8Z,11Z)/18:2(9Z,12Z)) + Coenzyme A; catalysed by Diacylglycerol O-acyltransferase

Proteins
Glycerol-3-phosphate dehydrogenase [NAD(+)], cytoplasmic (GPD1, Q5EA88)

Metabolites
Coenzyme A; DG(18:1(9Z)/20:3(5Z,8Z,11Z)/0:0); Dihydroxyacetone phosphate; Glycerol 3-phosphate; Hydrogen Ion; Linoleoyl-CoA; LysoPA(18:1(9Z)/0:0); Meadoyl-CoA; NAD; NADH; Oleoyl-CoA; PA(18:1(9Z)/20:3(5Z,8Z,11Z)); Phosphate; TG(18:1(9Z)/20:3(5Z,8Z,11Z)/18:2(9Z,12Z)); Water

Summary
A triglyceride (TG, triacylglycerol, TAG, or triacylglyceride) is an ester derived from glycerol and three fatty acids. Triglycerides are the main constituents of body fat in humans and other animals, as well as vegetable fat. They are also present in the blood to enable the bidirectional transference of adipose fat and blood glucose from the liver, and are a major component of human skin oils. (Wikipedia) De novo biosynthesis of triglycerides is also known as the phosphatidic acid pathway, and it is mainly associated with the liver and adipose tissue. All membrane-localized enzymes are coloured dark green in the image. First, dihydroxyacetone phosphate (or glycerone phosphate) from glycolysis is used by the cytosolic enzyme glycerol-3-phosphate dehydrogenase [NAD(+)] to synthesize sn-glycerol 3-phosphate. Second, the mitochondrial outer membrane enzyme glycerol-3-phosphate acyltransferase esterifies an acyl-group to the sn-1 position of sn-glycerol 3-phosphate to form 1-acyl-sn-glycerol 3-phosphate (lysophosphatidic acid or LPA). The next three steps are localized to the endoplasmic reticulum membrane. The enzyme 1-acyl-sn-glycerol-3-phosphate acyltransferase converts LPA into phosphatidic acid (1,2-diacyl-sn-glycerol 3-phosphate) by esterifying an acyl-group to the sn-2 position of the glycerol backbone. Next, magnesium-dependent phosphatidate phosphatase catalyzes the conversion of phosphatidic acid into diacylglycerol. Last, the enzyme diacylglycerol O-acyltransferase synthesizes triacylglycerol from diacylglycerol and a fatty acyl-CoA.

References
PMID 16305752, PMID 16276094, PMID 11860120, PMID 19393038, PMID 11827942, PMID 12077321

Pathway: De Novo Triacylglycerol Biosynthesis TG(18:1(9Z)/20:3(5Z,8Z,11Z)/18:2(9Z,12Z)) (SMP0155125)